SRR22360828_bin.6 (ParkinsonLab/Chicken_microbiome): Reactions with no subsystem (part 2 of 2)
Organism: an organism or community that the file does not name
323 reactions and 18 genes.

150. H2Ot5
   H2O [extracellular space] <=> H2O [cytosol]

151. Ammonia transport via diffusion
   NH3 [extracellular space] <=> NH3 [cytosol]

152. CO2 transporter via diffusion
   CO2 [extracellular space] <=> CO2 [cytosol]

153. O2 transport via diffusion
   O2 [extracellular space] <=> O2 [cytosol]

154. 5-Methylthio-D-ribose transport in/out via proton symport
   H+ [extracellular space] + 5-Methylthio-D-ribose [extracellular space] <=> H+ [cytosol] + 5-Methylthio-D-ribose [cytosol]

155. acetate reversible transport via proton symport, EC 2.A.1.13.-
   H+ [extracellular space] + Acetate [extracellular space] <=> H+ [cytosol] + Acetate [cytosol]

156. propionate transp or t in via proton symp or t, EC 2.A.20.-.-
   H+ [extracellular space] + Propionate [extracellular space] <=> H+ [cytosol] + Propionate [cytosol]

157. Urea transport via facilitate diffusion
   Urea [extracellular space] <=> Urea [cytosol]

158. (R)-Propane-1,2-diol transport via diffusion (extracellular to periplasm)
   (R)-1,2-Propanediol [cytosol] <=> (R)-1,2-Propanediol [extracellular space]

159. (S)-Propane-1,2-diol transport via diffusion (extracellular to periplasm)
   1,2-Propanediol [cytosol] <=> 1,2-Propanediol [extracellular space]

160. Cyanide transport via diffusion (extracellular to periplasm)
   HCN [cytosol] <=> HCN [extracellular space]

161. Dimethyl sulfoxide transport via diffusion (extracellular to periplasm)
   DMSO [cytosol] <=> DMSO [extracellular space]

162. Dimethyl sulfide transport via diffusion (extracellular to periplasm)
   Methyl sulfide [cytosol] <=> Methyl sulfide [extracellular space]

163. ethanol transport via diffusion (extracellular to periplasm)
   Ethanol [cytosol] <=> Ethanol [extracellular space]

164. Glyceraldehyde transport via diffusion (extracellular to periplasm)
   D-Glyceraldehyde [cytosol] <=> D-Glyceraldehyde [extracellular space]

165. hydrogen peroxide transport via diffusion (external)
   H2O2 [cytosol] <=> H2O2 [extracellular space]

166. h2s transport (periplasm)
   H+ [cytosol] + H2S [cytosol] <=> H+ [extracellular space] + H2S [extracellular space]

167. Indole transport via diffusion (extracellular to periplasm)
   indol [cytosol] <=> indol [extracellular space]

168. molybdate transport via diffusion (extracellular to periplasm)
   Molybdate [cytosol] <=> Molybdate [extracellular space]

169. nitrious oxide transport via diffusion (extracellular to periplasm)
   Nitrous oxide [cytosol] <=> Nitrous oxide [extracellular space]

170. nitric oxide transport via diffusion (extracellular to periplasm)
   NO [cytosol] <=> NO [extracellular space]

171. propanal transport via diffusion (extracellular to periplasm)
   Propanal [cytosol] <=> Propanal [extracellular space]

172. Trimethylamine N-oxide transport via diffusion (extracellular to periplasm)
   (CH3)3NO [cytosol] <=> (CH3)3NO [extracellular space]

173. Methanethiol Transport
   MTTL [extracellular space] <=> MTTL [cytosol]

174. Methane Transport
   Methane [extracellular space] <=> Methane [cytosol]

175. CO transporter via diffusion
   H+ [extracellular space] + CO [cytosol] <=> H+ [cytosol] + CO [extracellular space]

176. Methanol diffusion
   Methanol [extracellular space] <=> Methanol [cytosol]

177. Nitrogen exchange, diffusion
   N2 [extracellular space] <=> N2 [cytosol]

178. Ex16
   hn [extracellular space] <=> hn [cytosol]

179. TrnRxn_cpd03662
   n-Butanol [cytosol] <=> n-Butanol [extracellular space]

180. Acetone diffusion
   Acetone [cytosol] <=> Acetone [extracellular space]

181. rxn90023_c0
   1,3-Propanediol [cytosol] <=> 1,3-Propanediol [extracellular space]

182. UDPglucose 4-epimerase, EC 5.1.3.2
   UDP-glucose <=> UDP-galactose  (cytosol)

183. ATP:oxaloacetate carboxy-lyase (transphosphorylating;phosphoenolpyruvate-forming), EC 4.1.1.49
   ATP + Oxaloacetate <=> ADP + CO2 + Phosphoenolpyruvate  (cytosol)

184. maltose transport via PEP:Pyr PTS
   Phosphoenolpyruvate [cytosol] + Maltose [extracellular space] => Pyruvate [cytosol] + maltose-6-phosphate [cytosol]
   Genes: k141_19812_225_1475

185. Phosphoenolpyruvate:3-phosphoshikimate 5-O-(1-carboxyvinyl)-transferase, EC 2.5.1.19
   Phosphoenolpyruvate + 3-phosphoshikimate <=> Phosphate + 5-O--1-Carboxyvinyl-3-phosphoshikimate  (cytosol)

186. D-glucose transport via PEP:Pyr PTS
   Phosphoenolpyruvate [cytosol] + D-Glucose [extracellular space] => Pyruvate [cytosol] + D-glucose-6-phosphate [cytosol]

187. D-glucose-6-phosphate aldose-ketose-isomerase, EC 5.3.1.9
   D-glucose-6-phosphate <=> D-fructose-6-phosphate  (cytosol)

188. D-fructose-6-phosphate D-erythrose-4-phosphate-lyase (adding phosphate; acetyl-phosphate-forming), EC 4.1.2.22
   Phosphate + D-fructose-6-phosphate => H2O + Acetylphosphate + D-Erythrose4-phosphate  (cytosol)

189. N-Acetyl-D-glucosamine transport via PEP:Pyr PTS
   Phosphoenolpyruvate [cytosol] + N-Acetyl-D-glucosamine [extracellular space] => Pyruvate [cytosol] + N-Acetyl-D-glucosamine 6-phosphate [cytosol]

190. N-Acetyl-D-glucosamine 1-phosphate 1,6-phosphomutase, EC 5.4.2.3, 2.7.5.2
   N-Acetyl-D-glucosamine 6-phosphate <=> N-Acetyl-D-glucosamine1-phosphate  (cytosol)

191. UTP:N-acetyl-alpha-D-glucosamine-1-phosphate uridylyltransferase, EC 2.7.7.23
   UTP + N-Acetyl-D-glucosamine1-phosphate <=> PPi + UDP-N-acetylglucosamine  (cytosol)

192. UDP-N-acetyl-D-glucosamine 2-epimerase, EC 5.1.3.14
   UDP-N-acetylglucosamine <=> UDP-N-acetyl-D-mannosamine  (cytosol)

193. UDP-N-acetyl-D-mannosamine:N-acetyl-beta-D-glucosaminyldiphosphoundecaprenol beta-1,4-N-acetylmannosaminyltransferase, EC 2.4.1.187
   Undecaprenyl diphospho N-acetyl-glucosamine + UDP-N-acetyl-D-mannosamine <=> UDP + N-Acetyl-beta-D-mannosaminyl-1,4-N-acetyl-D- glucosaminyldiphosphoundecaprenol  (cytosol)

194. UDP-N-acetyl-D-glucosamine:undecaprenyl-diphospho-N-acetylmuramoyl-L-alanyl-gamma-D-glutamyl-meso-2,6-diaminopimeloyl-D-alanyl-D-alanine 4-beta-N-acetylglucosaminlytransferase, EC 2.4.1.227
   UDP-N-acetylglucosamine + Undecaprenyl-diphospho-N-acetylmuramoyl-L-alanyl-D-glutamyl-meso-2-6-diaminopimeloyl-D-alanyl-D-alanine <=> UDP + Undecaprenyl-diphospho-N-acetylmuramoyl--N-acetylglucosamine-L-ala-D-glu-meso-2-6-diaminopimeloyl-D-ala-D-ala  (cytosol)

195. stearoyl-lipoteichoic acid synthesis (n=24), linked, N-acetylglucosamine substituted, EC 2.7.8.-
   24 UDP-N-acetylglucosamine + Stearoyllipoteichoic acid (n=24), linked, unsubstituted <=> 24 UDP + Stearoyllipoteichoic acid (n=24), linked, N-acetyl-D-glucosamine  (cytosol)

196. isoheptadecanoyl-lipoteichoic acid synthesis (n=24), linked, N-acetylglucosamine substituted, EC 2.7.8.-
   24 UDP-N-acetylglucosamine + Isoheptadecanoyllipoteichoic acid (n=24), linked, unsubstituted <=> 24 UDP + Isoheptadecanoyllipoteichoic acid (n=24), linked, N-acetyl-D-glucosamine  (cytosol)

197. anteisoheptadecanoyl-lipoteichoic acid synthesis (n=24), linked, N-acetylglucosamine substituted, EC 2.7.8.-
   24 UDP-N-acetylglucosamine + Anteisoheptadecanoyllipoteichoic acid (n=24), linked, unsubstituted <=> 24 UDP + Anteisoheptadecanoyllipoteichoic acid (n=24), linked, N-acetyl-D-glucosamine  (cytosol)

198. UDP-N-acetylglucosamine pyrophosphorylase
   UTP + N-Acetyl-D-glucosamine1-phosphate => PPi + UDP-N-acetyl-D-galactosamine  (cytosol)

199. TECA4S
   H2O + 30 UDP-glucose + 30 UDP-N-acetyl-D-galactosamine <=> 30 H+ + 30 UDP + 30 UMP + tcam  (cytosol)

200. D-mannose transport via PEP:Pyr PTS
   Phosphoenolpyruvate [cytosol] + D-Mannose [extracellular space] => Pyruvate [cytosol] + D-mannose-6-phosphate [cytosol]

201. sucrose transport via PEP:Pyr PTS
   Phosphoenolpyruvate [cytosol] + Sucrose [extracellular space] => Pyruvate [cytosol] + 6-Phosphosucrose [cytosol]

202. UDP-glucose:D-fructose-6-phosphate 2-alpha-D-glucosyltransferase, EC 2.4.1.14
   UDP-glucose + 6-O-phosphonato-beta-D-fructofuranose <=> UDP + 6-Phosphosucrose  (cytosol)

203. Fructose transport via PEP:Pyr PTS (f6p generating) (periplasm)
   Phosphoenolpyruvate [cytosol] + D-Fructose [extracellular space] => Pyruvate [cytosol] + D-fructose-6-phosphate [cytosol]

204. GTP 7,8-8,9-dihydrolase, EC 3.5.4.16
   H2O + GTP => 2 H+ + Formate + 7,8-Dihydroneopterin 3'-triphosphate  (cytosol)

205. Anaerobic Adenosine desoxribonucleotide-triphosphate reductase
   H+ + ATP + Formate => H2O + CO2 + dATP  (cytosol)

206. Anaerobic Cytosine desoxribonucleotide-triphosphate reductase
   H+ + CTP + Formate => H2O + CO2 + dCTP  (cytosol)

207. Anaerobic Guanine desoxribonucleotide-triphosphate reductase
   H+ + GTP + Formate => H2O + CO2 + dGTP  (cytosol)

208. Anaerobic Uridine desoxribonucleotide-triphosphate reductase
   H+ + UTP + Formate => H2O + CO2 + dUTP  (cytosol)

209. Dihydroneopterin triphosphate pyrophosphatase, EC 3.6.1.-, 3.6.1.67
   H2O + 7,8-Dihydroneopterin 3'-triphosphate => PPi + H+ + Dihydroneopterin phosphate  (cytosol)

210. Dihydroneopterin monophosphate dephosphorylase, EC 3.6.1.-
   Phosphate + Dihydroneopterin <=> H2O + Dihydroneopterin phosphate  (cytosol)

211. CTP:sn-glycerol-3-phosphate cytidylyltransferase, EC 2.7.7.39
   CTP + Glycerol-3-phosphate <=> PPi + CDPglycerol  (cytosol)

212. D-Glucitol:NAD+ 2-oxidoreductase, EC 1.1.1.14
   NAD + Sorbitol <=> H+ + NADH + D-Fructose  (cytosol)

213. D-fructose transport in via proton symport
   H+ [extracellular space] + D-Fructose [extracellular space] <=> H+ [cytosol] + D-Fructose [cytosol]

214. orotidine-5'-phosphate carboxy-lyase (UMP-forming), EC 4.1.1.23
   H+ + Orotidylic acid => CO2 + UMP  (cytosol)

215. D-ribose-5-phosphate aldose-ketose-isomerase, EC 5.3.1.6
   ribose-5-phosphate <=> D-Ribulose5-phosphate  (cytosol)

216. IMP:NAD+ oxidoreductase, EC 1.1.1.205
   H2O + NAD + IMP <=> H+ + NADH + XMP  (cytosol)

217. Xanthosine-5'-phosphate:ammonia ligase (AMP-forming), EC 6.3.5.2, 6.3.4.1
   NH3 + ATP + XMP => PPi + 3 H+ + AMP + GMP  (cytosol)

218. 2-Phospho-D-glycerate 2,3-phosphomutase, EC 5.4.2.11, 3.1.3.13
   2-Phospho-D-glycerate <=> 3-Phosphoglycerate  (cytosol)

219. GTP:3-phospho-D-glycerate 1-phosphotransferase, EC 2.7.2.10
   GTP + 3-Phosphoglycerate <=> GDP + 1,3-Bisphospho-D-glycerate  (cytosol)

220. 4-methyl-2-oxopentanoate:NAD+ oxidoreductase (CoA-mehtylpropanoylating), EC 1.2.1.25
   NAD + CoA + 4MOP => CO2 + NADH + Isovaleryl-CoA  (cytosol)

221. ATP:dUMP phosphotransferase, EC 2.7.4.12, 2.7.4.13, 2.7.4.9
   H+ + ATP + dUMP <=> ADP + dUDP  (cytosol)

222. ATP:shikimate 3-phosphotransferase, EC 2.7.1.71
   ATP + Shikimate => H+ + ADP + 3-phosphoshikimate  (cytosol)

223. UDP-N-acetylmuramoyl-L-alanine:D-glutamate ligase(ADP-forming), EC 6.3.2.9
   ATP + D-Glutamate + UDP-N-acetylmuramoyl-L-alanine => Phosphate + H+ + ADP + UDP-N-acetylmuramoyl-L-alanyl-D-glutamate  (cytosol)

224. UDP-N-acetylmuramoyl-L-alanyl-D-glutamate:(L)-meso-2,6-diaminoheptanedioate gamma-ligase (ADP-forming), EC 6.3.2.13
   ATP + meso-2,6-Diaminopimelate + UDP-N-acetylmuramoyl-L-alanyl-D-glutamate => Phosphate + H+ + ADP + UDP-N-acetylmuramoyl-L-alanyl-D-gamma-glutamyl-meso-2-6-diaminopimelate  (cytosol)

225. UDP-N-acetylmuramoyl-L-alanyl-D-glutamyl-meso-2,6-diaminoheptanedioate:D-alanyl-D-alanine ligase(ADP-forming), EC 6.3.2.10, 6.3.2.15
   ATP + Ala-Ala + UDP-N-acetylmuramoyl-L-alanyl-D-gamma-glutamyl-meso-2-6-diaminopimelate => Phosphate + H+ + ADP + UDP-N-acetylmuramoyl-L-alanyl-D-glutamyl-6-carboxy-L-lysyl-D-alanyl- D-alanine  (cytosol)

226. ATP:pantetheine-4'-phosphate adenylyltransferase, EC 2.7.7.3
   ATP + Phosphopantetheine <=> PPi + Dephospho-CoA  (cytosol)

227. ATP:dephospho-CoA 3'-phosphotransferase, EC 2.7.1.24
   ATP + Dephospho-CoA => H+ + ADP + CoA  (cytosol)

228. 2-Dehydro-3-deoxy-D-arabino-heptonate 7-phosphate phosphate-lyase (cyclyzing), EC 4.2.3.4
   DAHP => Phosphate + 5-Dehydroquinate  (cytosol)

229. 3-Dehydroquinate hydro-lyase, EC 4.2.1.10
   5-Dehydroquinate => H2O + 3-Dehydroshikimate  (cytosol)

230. shikimate:NAD+ 3-oxidoreductase, EC 1.1.1.-, 1.1.1.282
   NAD + Shikimate <=> H+ + NADH + 3-Dehydroshikimate  (cytosol)

231. Hydroxymethylbilane hydro-lyase(cyclizing), EC 4.2.1.75
   Hydroxymethylbilane <=> H2O + UroporphyrinogenIII  (cytosol)

232. Uroporphyrinogen-III carboxy-lyase, EC 4.1.1.37
   4 H+ + UroporphyrinogenIII => 4 CO2 + CoproporphyrinogenIII  (cytosol)

233. UDP-N-acetylmuramate:NADP+ oxidoreductase, EC 1.3.1.98, 1.1.1.158
   H+ + NADPH + UDP-N-acetylglucosamine enolpyruvate => NADP + UDP-MurNAc  (cytosol)

234. 2-amino-4-hydroxy-6-(D-erythro-1,2,3-trihydroxypropyl)-7,8-dihydropteridine glycolaldehyde-lyase, EC 4.1.2.25
   Dihydroneopterin => 6-hydroxymethyl dihydropterin + Glycolaldehyde  (cytosol)

235. Glycoaldehydye reversible transport
   Glycolaldehyde [extracellular space] <=> Glycolaldehyde [cytosol]

236. 2-amino-4-hydroxy-6-hydroxymethyl-7,8-dihydropteridine:4-aminobenzoate 2-amino-4-hydroxydihydropteridine-6-methenyltransferase, EC 2.5.1.15
   ABEE + 6-hydroxymethyl dihydropterin => H2O + Dihydropteroate  (cytosol)

237. PABB
   NH3 + Chorismate <=> H2O + ADC  (cytosol)

238. 4-amino-4-deoxychorismate pyruvate-lyase, EC 4.1.3.38
   ADC => H+ + Pyruvate + ABEE  (cytosol)

239. ATP:4-(Cytidine 5'-diphospho)-2-C-methyl-D-erythritol 2-phosphotransferase, EC 2.7.1.148
   ATP + 4--cytidine5-diphospho-2-C-methyl-D-erythritol => H+ + ADP + 2-phospho-4--cytidine5-diphospho-2-C-methyl-D-erythritol  (cytosol)

240. isopentenyl-diphosphate:NAD(P)+ oxidoreductase, EC 1.17.7.4, 1.17.1.2
   H+ + NADPH + 1-Hydroxy-2-methyl-2-butenyl 4-diphosphate => H2O + NADP + Isopentenyldiphosphate  (cytosol)

241. Dimethylallyl-diphosphate:isopentenyl-diphosphate, EC 2.5.1.1
   Isopentenyldiphosphate + DMAPP <=> PPi + H+ + Geranyldiphosphate  (cytosol)

242. geranyl-diphosphate:isopentenyl-diphosphate transtransferase (adding 7 isopentenyl units), EC 2.5.1.84
   7 Isopentenyldiphosphate + Geranyldiphosphate => 7 PPi + 7 H+ + Solanesyl diphosphate  (cytosol)

243. (E)-nonaprenyl-diphosphate:isopentenyl-diphosphatenonaprenyltranstransferase, EC 2.5.1.-
   Isopentenyldiphosphate + Solanesyl diphosphate => PPi + H+ + all trans Decaprenyl diphosphate  (cytosol)

244. propanoyl-CoA:formate C-propanoyltransferase, EC 2.3.1.-, 2.3.1.54
   CoA + 2-Oxobutyrate => Propionyl-CoA + Formate  (cytosol)

245. dimethyallyl diphosphate:NADP+ oxidoreductase, EC 1.17.7.4, 1.17.1.2
   H+ + NADPH + 1-Hydroxy-2-methyl-2-butenyl 4-diphosphate => H2O + NADP + DMAPP  (cytosol)

246. phosphate Na+ symporter
   Phosphate [extracellular space] + 2 Na+ [extracellular space] <=> Phosphate [cytosol] + 2 Na+ [cytosol]

247. Branched chain amino acid:H+ symporter (Leucine)
   H+ [extracellular space] + L-Leucine [extracellular space] <=> H+ [cytosol] + L-Leucine [cytosol]

248. Aminotransferase
   L-Tryptophan + 4MOP <=> Indolepyruvate + L-Leucine  (cytosol)

249. Branched chain amino acid:H+ symporter (Isoleucine)
   H+ [extracellular space] + L-Isoleucine [extracellular space] <=> H+ [cytosol] + L-Isoleucine [cytosol]

250. TYRt6, EC 2.A.3.1.-
   H+ [extracellular space] + L-Tyrosine [extracellular space] <=> H+ [cytosol] + L-Tyrosine [cytosol]

251. PHEt6, EC 2.A.3.1.-
   H+ [extracellular space] + L-Phenylalanine [extracellular space] <=> H+ [cytosol] + L-Phenylalanine [cytosol]

252. Pantothenate reversible transport via proton symport
   H+ [extracellular space] + PAN [extracellular space] <=> H+ [cytosol] + PAN [cytosol]

253. ATP:pantothenate 4'-phosphotransferase, EC 2.7.1.33
   ATP + PAN => H+ + ADP + 4-phosphopantothenate  (cytosol)

254. calcium transport in/out via proton antiporter, EC 2.A.19.-.-
   2 H+ [extracellular space] + Ca2+ [cytosol] <=> 2 H+ [cytosol] + Ca2+ [extracellular space]

255. glycine transport in/out via proton symport, EC 2.A.3.1.-
   H+ [extracellular space] + Glycine [extracellular space] <=> H+ [cytosol] + Glycine [cytosol]

256. Succinyl-CoA:glycine C-succinyl-transferase(decarboxylating), EC 2.3.1.37
   H+ + Glycine + Succinyl-CoA => 5-Aminolevulinate + CO2 + CoA  (cytosol)

257. manganese transport in via proton antiport, EC 2.A.55.-.-
   2 H+ [cytosol] + Mn2+ [extracellular space] <=> 2 H+ [extracellular space] + Mn2+ [cytosol]

258. L-tryptophan transport in via proton symport, EC 2.A.3.1.-
   H+ [extracellular space] + L-Tryptophan [extracellular space] <=> H+ [cytosol] + L-Tryptophan [cytosol]

259. copper transport out via proton antiport
   H+ [extracellular space] + Cu2+ [cytosol] <=> H+ [cytosol] + Cu2+ [extracellular space]

260. murein D,D-carboxypeptidase (murein5p5p) (periplasm), EC 3.4.16.4
   H2O + two linked disacharide pentapeptide murein units (uncrosslinked, middle of chain) <=> D-Alanine + two linked disacharide pentapeptide and tetrapeptide murein units (uncrosslinked, middle of chain)  (cytosol)

261. murein D,D-carboxypeptidase (murein5p4p) (periplasm), EC 3.4.16.4
   H2O + two linked disacharide pentapeptide and tetrapeptide murein units (uncrosslinked, middle of chain) <=> D-Alanine + two linked disacharide tetrapeptide murein units (uncrosslinked, middle of chain)  (cytosol)

262. murein D,D-carboxypeptidase (murein5p3p) (periplasm), EC 3.4.16.4
   H2O + two linked disacharide pentapeptide and tripeptide murein units (uncrosslinked, middle of chain) <=> D-Alanine + two linked disacharide tetrapeptide and tripeptide murein units (uncrosslinked, middle of chain)  (cytosol)

263. D-alanine-poly(phosphoribitol) ligase, EC 6.1.1.13
   45 ATP + 45 D-Alanine + Prenol-45n teichoic acid => 45 PPi + 90 H+ + 45 AMP + Prenol-45n teichoic acid-alanine substituted  (cytosol)

264. stearoyl-lipoteichoic acid synthesis (n=24), unlinked, D-alanine substituted
   24 ATP + 24 D-Alanine + Stearoyllipoteichoic acid (n=24), linked, unsubstituted => 24 PPi + 48 H+ + 24 AMP + Stearoyllipoteichoic acid (n=24), linked, D-alanine substituted  (cytosol)

265. isoheptadecanoyl-lipoteichoic acid synthesis (n=24), unlinked, D-alanine substituted
   24 ATP + 24 D-Alanine + Isoheptadecanoyllipoteichoic acid (n=24), linked, unsubstituted => 24 PPi + 48 H+ + 24 AMP + Isoheptadecanoyllipoteichoic acid (n=24), linked, D-alanine substituted  (cytosol)

266. anteisoheptadecanoyl-lipoteichoic acid synthesis (n=24), unlinked, D-alanine substituted
   24 ATP + 24 D-Alanine + Anteisoheptadecanoyllipoteichoic acid (n=24), linked, unsubstituted => 24 PPi + 48 H+ + 24 AMP + Anteisoheptadecanoyllipoteichoic acid (n=24), linked, D-alanine substituted  (cytosol)

267. phosphatidylglycerol phosphate phosphatase (n-C18:0), EC 3.1.3.27
   H2O + Phosphatidylglycerophosphate dioctadecanoyl => Phosphate + H+ + Phosphatidylglycerol dioctadecanoyl  (cytosol)

268. stearoyl-cardiolipin synthase
   2 Phosphatidylglycerol dioctadecanoyl <=> Glycerol + Stearoylcardiolipin (B. subtilis)  (cytosol)

269. isoheptadecanoyl-cardiolipin synthase
   2 Diisoheptadecanoylphosphatidylglycerol <=> Glycerol + Isoheptadecanoylcardiolipin (B. subtilis)  (cytosol)

270. anteisoheptadecanoyl-cardiolipin synthase
   2 Dianteisoheptadecanoylphosphatidylglycerol <=> Glycerol + Anteisoheptadecanoylcardiolipin (B. subtilis)  (cytosol)

271. zinc (Zn+2) transport out via proton antiport (periplasm)
   2 H+ [extracellular space] + Zn2+ [cytosol] <=> 2 H+ [cytosol] + Zn2+ [extracellular space]

272. phosphoribosylaminoimidazole carboxylase (ATP-dependent)
   H2O + ATP + CO2 + AIR => Phosphate + 2 H+ + ADP + 5'-Phosphoribosyl-4-carboxy-5-aminoimidazole  (cytosol)

273. NADH dehydrogenase (menaquinone-8 & 2 protons), EC 7.1.1.2, 1.6.5.3
   3 H+ [cytosol] + NADH [cytosol] + Menaquinone 8 [cytosol] => NAD [cytosol] + 2 H+ [extracellular space] + Menaquinol 8 [cytosol]

274. Poly(glycerol-phosphate) alpha-glucosyltransferase, EC 2.4.1.52
   45 UDP-glucose + Prenol-45n teichoic acid <=> 45 UDP + Prenol-45n teichoic acid-glucose substituted  (cytosol)

275. acyl-CoA:sn-glycerol-3-phosphate 1-O-acyltransferase, EC 2.3.1.15
   Glycerol-3-phosphate + strcoa => CoA + 1-octadecanoyl-sn-glycerol 3-phosphate  (cytosol)

276. stearoyl-1-acylglycerol-3-phosphate O-acyltransferase, EC 2.3.1.51
   H+ + strcoa + 1-octadecanoyl-sn-glycerol 3-phosphate => CoA + 1,2-dioctadecanoyl-sn-glycerol 3-phosphate  (cytosol)

277. CDP-diacylglycerol synthetase (n-C18:0), EC 2.7.7.41
   CTP + 1,2-dioctadecanoyl-sn-glycerol 3-phosphate => PPi + H+ + CDP-1,2-dioctadecanoylglycerol  (cytosol)

278. Phosphatidate phosphatase (n-C18:0), EC 3.1.3.4
   H2O + 1,2-dioctadecanoyl-sn-glycerol 3-phosphate => Phosphate + H+ + 1,2-Diacyl-sn-glycerol dioctadecanoyl  (cytosol)

279. stearoyl-UDP-glucosyltransferase (monoglucosyl)
   UDP-glucose + 1,2-Diacyl-sn-glycerol dioctadecanoyl <=> UDP + Monoglucosyl-1,2 distearoylglycerol  (cytosol)

280. stearoyl-UDP-glucosyltransferase (diglucosyl)
   UDP-glucose + Monoglucosyl-1,2 distearoylglycerol <=> UDP + Diglucosyl-1,2 distearoylglycerol  (cytosol)

281. isoheptadecanoyl-glycerol-3-phosphate O-acyltransferase, EC 2.3.1.15
   Glycerol-3-phosphate + fa11coa => CoA + 1-isoheptadecanoyl-sn-glycerol 3-phosphate  (cytosol)

282. isoheptadecanoyl-1-acylglycerol-3-phosphate O-acyltransferase, EC 2.3.1.51
   fa11coa + 1-isoheptadecanoyl-sn-glycerol 3-phosphate => H+ + CoA + 1,2-diisoheptadecanoyl-sn-glycerol 3-phosphate  (cytosol)

283. isoheptadecanoyl-phosphatidate cytidylyltransferase, EC 2.7.7.41
   CTP + 1,2-diisoheptadecanoyl-sn-glycerol 3-phosphate <=> PPi + H+ + CDP-1,2-diisoheptadecanoylglycerol  (cytosol)

284. isoheptadecanoyl-phosphatidic acid phosphatase, EC 3.1.3.4
   H2O + 1,2-diisoheptadecanoyl-sn-glycerol 3-phosphate => Phosphate + H+ + 1,2-Diisoheptadecanoyl-sn-glycerol  (cytosol)

285. isoheptadecanoyl-UDP-glucosyltransferase (monoglucosyl)
   UDP-glucose + 1,2-Diisoheptadecanoyl-sn-glycerol <=> UDP + Monoglucosyl-1,2 diisoheptadecanoylglycerol  (cytosol)

286. isoheptadecanoyl-UDP-glucosyltransferase (diglucosyl)
   UDP-glucose + Monoglucosyl-1,2 diisoheptadecanoylglycerol <=> UDP + Diglucosyl-1,2 diisoheptadecanoylglycerol  (cytosol)

287. anteisoheptadecanoyl-glycerol-3-phosphate O-acyltransferase, EC 2.3.1.15
   Glycerol-3-phosphate + fa12coa => CoA + 1-anteisoheptadecanoyl-sn-glycerol 3-phosphate  (cytosol)

288. anteisoheptadecanoyl-1-acylglycerol-3-phosphate O-acyltransferase, EC 2.3.1.51
   fa12coa + 1-anteisoheptadecanoyl-sn-glycerol 3-phosphate => H+ + CoA + 1,2-dianteisoheptadecanoyl-sn-glycerol 3-phosphate  (cytosol)

289. anteisoheptadecanoyl-phosphatidate cytidylyltransferase, EC 2.7.7.41
   CTP + 1,2-dianteisoheptadecanoyl-sn-glycerol 3-phosphate <=> PPi + H+ + CDP-1,2-dianteisoheptadecanoylglycerol  (cytosol)

290. anteisoheptadecanoyl-phosphatidic acid phosphatase, EC 3.1.3.4
   H2O + 1,2-dianteisoheptadecanoyl-sn-glycerol 3-phosphate => Phosphate + H+ + 1,2-Dianteisoheptadecanoyl-sn-glycerol  (cytosol)

291. anteisoheptadecanoyl-UDP-glucosyltransferase (monoglucosyl)
   UDP-glucose + 1,2-Dianteisoheptadecanoyl-sn-glycerol <=> UDP + Monoglucosyl-1,2 dianteisoheptadecanoylglycerol  (cytosol)

292. anteisoheptadecanoyl-UDP-glucosyltransferase (diglucosyl)
   UDP-glucose + Monoglucosyl-1,2 dianteisoheptadecanoylglycerol <=> UDP + Diglucosyl-1,2 dianteisoheptadecanoylglycerol  (cytosol)

293. isoheptadecanoyl-Phosphatidylglycerophosphate phosphohydrolase, EC 3.1.3.27
   H2O + Diisoheptadecanoylphosphatidylglycerophosphate => Phosphate + H+ + Diisoheptadecanoylphosphatidylglycerol  (cytosol)

294. anteisoheptadecanoyl-Phosphatidylglycerophosphate phosphohydrolase, EC 3.1.3.27
   H2O + Dianteisoheptadecanoylphosphatidylglycerophosphate => Phosphate + H+ + Dianteisoheptadecanoylphosphatidylglycerol  (cytosol)

295. stearoyl-lipoteichoic acid synthesis (n=24), linked, glucose substituted, EC 2.4.1.52
   24 UDP-glucose + Stearoyllipoteichoic acid (n=24), linked, unsubstituted <=> 24 UDP + Stearoyllipoteichoic acid (n=24), linked, glucose substituted  (cytosol)

296. isoheptadecanoyl-lipoteichoic acid synthesis (n=24), linked, glucose substituted, EC 2.4.1.52
   24 UDP-glucose + Isoheptadecanoyllipoteichoic acid (n=24), linked, unsubstituted <=> 24 UDP + Isoheptadecanoyllipoteichoic acid (n=24), linked, glucose substituted  (cytosol)

297. anteisoheptadecanoyl-lipoteichoic acid synthesis (n=24), linked, glucose substituted, EC 2.4.1.52
   24 UDP-glucose + Anteisoheptadecanoyllipoteichoic acid (n=24), linked, unsubstituted <=> 24 UDP + Anteisoheptadecanoyllipoteichoic acid (n=24), linked, glucose substituted  (cytosol)

298. diaminopimelate dehydrogenase
   2 H+ + NH3 + NADPH + tetrahydrodipicolinate <=> NADP + meso-2,6-Diaminopimelate  (cytosol)

299. sulfate transport via sodium symport
   2 Na+ [extracellular space] + Sulfate [extracellular space] <=> 2 Na+ [cytosol] + Sulfate [cytosol]

300. Enoyl-CoA-hydratase-1, EC 4.2.1.17
   H2O + H+ + Tiglyl-CoA <=> 3-Hydroxy-2-methyl-butyryl-CoA  (cytosol)

301. S-methyl-5-thioribose-1-phosphate isomerase
   5-Deoxyribose-1-phosphate <=> 5-deoxy-D-ribulose-1-phosphate-c0  (cytosol)

302. 5-deoxyribulose-1-phosphate aldolase
   5-deoxy-D-ribulose-1-phosphate-c0 <=> Acetaldehyde + Glycerone-phosphate  (cytosol)

303. acetaldehyde transport via diffusion (extracellular to periplasm)
   Acetaldehyde [cytosol] <=> Acetaldehyde [extracellular space]

304. D-glyceraldehyde-3-phosphate aldose-ketose-isomerase, EC 5.3.1.1
   Glyceraldehyde3-phosphate <=> Glycerone-phosphate  (cytosol)

305. N-acetylglucosaminidase, extracellular
   H2O + N-Acetyl-beta-D-glucosaminyl-1,6-(N-acetyl-beta-D-glucosaminyl-1,3)- N-acetyl-D-galactosaminyl-R => N-Acetyl-D-glucosamine + N-Acetyl-beta-D-glucosaminyl-1,3-N-acetyl-D-galactosaminyl-R  (extracellular space)

306. alpha or beta glcosidase (acting on maltooctaose), EC 3.2.1.1
   3 H2O + Maltooctaose => 4 Maltose  (extracellular space)

307. maltose transport in via proton symport
   Maltose [extracellular space] + H+ [extracellular space] <=> H+ [cytosol] + Maltose [cytosol]
   Genes: k141_34909_1675_755

308. alpha or beta glcosidase (acting on maltohexose), EC 3.2.1.1
   2 H2O + Maltohexaose => 3 Maltose  (extracellular space)

309. Na+ F1FO ATP synthase, EC 7.2.2.1, 3.6.3.15
   Phosphate [cytosol] + H+ [cytosol] + ADP [cytosol] + 4 Na+ [extracellular space] => H2O [cytosol] + ATP [cytosol] + 4 Na+ [cytosol]

310. ATP:D-fructose-1-phosphate 6-phosphotransferase, EC 2.7.1.56
   ATP + D-fructose-1-phosphate => H+ + ADP + D-fructose-1,6-bisphosphate  (cytosol)

311. 3-alpha hydroxysteroid dehydrogenase, NAD+ dependent, EC 1.1.1.52
   NAD [cytosol] + Cholate [extracellular space] <=> H+ [cytosol] + NADH [cytosol] + (5beta,7alpha,12alpha)-7,12-dihydroxy-3-oxocholan-24-oate [extracellular space]

312. Extracellular xylooligosaccharide degradation
   9 H2O + Xylan-b-1-4-e0 => 10 Xylose  (extracellular space)

313. D-xylose transport via ABC system
   H2O [cytosol] + ATP [cytosol] + Xylose [extracellular space] => Phosphate [cytosol] + H+ [cytosol] + ADP [cytosol] + Xylose [cytosol]
   Genes: k141_34909_1675_755 or k141_4558_167_1042

314. Cobalt-ABC transport
   H2O [cytosol] + ATP [cytosol] + Co2+ [extracellular space] => Phosphate [cytosol] + H+ [cytosol] + ADP [cytosol] + Co2+ [cytosol]
   Genes: k141_35629_83_1417 or k141_66006_395_1474

315. Cobalt (Co+2) ABC transporter (periplasm)
   H2O [cytosol] + ATP [cytosol] + Co2+ [cytosol] => Phosphate [cytosol] + H+ [cytosol] + ADP [cytosol] + Co2+ [extracellular space]
   Genes: k141_35629_83_1417 or k141_66006_395_1474

316. cobalt (Co+2) transport out via proton antiport (periplasm)
   Co2+ [cytosol] + 2 H+ [extracellular space] <=> 2 H+ [cytosol] + Co2+ [extracellular space]
   Genes: k141_66006_395_1474

317. L-arabinose transport via ABC system
   H2O [cytosol] + ATP [cytosol] + L-Arabinose [extracellular space] => Phosphate [cytosol] + H+ [cytosol] + ADP [cytosol] + L-Arabinose [cytosol]
   Genes: k141_34909_1675_755 or k141_4558_167_1042

318. L-arabinose transport via proton symport
   L-Arabinose [extracellular space] + H+ [extracellular space] <=> H+ [cytosol] + L-Arabinose [cytosol]
   Genes: k141_28771_472_1656

319. L-arabinose transport via proton antiport (periplasm)
   L-Arabinose [cytosol] + H+ [extracellular space] => H+ [cytosol] + L-Arabinose [extracellular space]
   Genes: k141_28771_472_1656

320. D-Xylulose 5-phosphate D-glyceraldehyde-3-phosphate-lyase (adding phosphate; acetyl-phosphate-forming), EC 4.1.2.22, 4.1.2.9
   Phosphate + D-Xylulose5-phosphate => H2O + Acetylphosphate + Glyceraldehyde3-phosphate  (cytosol)

321. Sedoheptulose-7-phosphate:D-glyceraldehyde-3-phosphate glycolaldehyde transferase, EC 2.2.1.1
   Glyceraldehyde3-phosphate + Sedoheptulose7-phosphate <=> alpha-D-Ribose 5-phosphate + D-Xylulose5-phosphate  (cytosol)

322. ATP:D-ribose-5-phosphate diphosphotransferase, EC 2.7.6.1
   ATP + alpha-D-Ribose 5-phosphate => H+ + AMP + PRPP  (cytosol)

323. Ribose-5-phosphate:ammonia ligase (ADP-forming), EC 6.3.4.7
   NH3 + ATP + alpha-D-Ribose 5-phosphate => Phosphate + H+ + ADP + 5-Phosphoribosylamine  (cytosol)